Tryptophan metabolism in an organism or community that the file does not name
Subsystem of universe_grampos (cdanielmachado/carveme), a genome-scale metabolic model of an organism or community that the file does not name. It holds 5 reactions.
The model file names no subsystems; reactions are grouped by the subsystem or pathway that their identifiers have in BiGG, VMH, KEGG or MetaCyc, so a group may be only a fragment of its pathway.

reaction | equation | compartment | EC | gene rule | PMID
L-Tryptophan decarboxy-lyase | H+ + L-Tryptophan -> CO2 + Tryptamine cytosol | cytosol | 4.1.1.28 | - | -
Tryptamine:oxygen oxidoreductase(deaminating)(flavin-containing) | H2O + O2 + Tryptamine cytosol -> Hydrogen peroxide + Indole 3 acetaldehyde + Ammonium | cytosol | 1.4.3.21, 1.4.3.22, 1.4.3.4, 1.4.3.5, 1.4.3.6, 1.5.3.17 | - | -
Aldehyde dehydrogenase (indole-3-acetaldehyde, NAD) | H2O + Indole 3 acetaldehyde + NAD+ -> 2 H+ + Indole 3 acetate + NADH | cytosol | 1.2.1.3 | - | -
ODH2E | 2 Oxoadipate + CoA + NAD+ -> CO2 + Glutaryl-CoA mitochondria + NADH | cytosol | - | - | -
Tryptophan transaminase | 2-Oxoglutarate + L-Tryptophan <-> L-Glutamate + Indolepyruvate | cytosol | 2.6.1.27 | - | -